GCA_002925905.1 (dienerlab/2026_strain_course): L-tyrosine biosynthesis II
Organism: an organism or community that the file does not name
3 reactions and 10 genes.

1. Chorismate pyruvatemutase, EC 5.4.99.5
   Chorismate -> Prephenate  (cytosol)
   Genes: PRDB01000005_1_132 or PRDB01000005_1_134 or PRDB01000006_1_376 or PRDB01000008_1_156 or PRDB01000009_1_110

2. L-arogenate:2-oxoglutarate aminotransferase, EC 2.6.1.1, 2.6.1.57, 2.6.1.27
   Oxaloacetate + Pretyrosine <-> L-Aspartate + Prephenate  (cytosol)
   Genes: PRDB01000001_1_381 or PRDB01000001_1_549 or PRDB01000002_1_479 or PRDB01000017_1_79 or PRDB01000026_1_11

3. L-arogenate:2-oxoglutarate aminotransferase, EC 2.6.1.79
   2-Oxoglutarate + Pretyrosine <-> L-Glutamate + Prephenate  (cytosol)
   Genes: PRDB01000002_1_479 or PRDB01000026_1_11

Genes: PRDB01000005_1_132, PRDB01000005_1_134, PRDB01000006_1_376, PRDB01000008_1_156, PRDB01000009_1_110, PRDB01000001_1_381, PRDB01000001_1_549, PRDB01000002_1_479, PRDB01000017_1_79, PRDB01000026_1_11